SRR9220802.asm1 (Gibbons-Lab/2021_microbiome_course_data): Transport, Inner Membrane (part 2 of 2)
Organism: an organism or community that the file does not name
200 reactions and 96 genes.
The model file names no subsystems; reactions are grouped by the subsystem or pathway that their identifiers have in BiGG, VMH, KEGG or MetaCyc, so a group may be only a fragment of its pathway.

102. Manganese (Mn+2) transport in via proton symport (periplasm) (MNt2pp)
   H+ [periplasm] + Manganese [periplasm] → H+ [cytosol] + Manganese [cytosol]
   Genes: k141_12_22 or k141_4_109
   Rhea 29007, 29008; MetaNetX MNXR101681

103. NMN permease (periplasm) (NMNPtpp)
   NMN [periplasm] → NMN [cytosol]
   Genes: k141_16_127
   Rhea 28482, 28483; MetaNetX MNXR101972

104. Nitrate transport via ABC system (periplasm) (NO3abcpp), EC 3.6.3.26
   ATP [cytosol] + H2O [cytosol] + Nitrate [periplasm] → ADP [cytosol] + H+ [cytosol] + Nitrate [cytosol] + Phosphate [cytosol]
   Genes: k141_12_61 or k141_16_274 or (k141_10_264 and k141_16_274)
   Rhea 13181, 13182; MetaNetX MNXR101991

105. Phosphatidate transport via ABC system (n-C12:0, periplasm) (PA120abcpp)
   ATP [cytosol] + H2O [cytosol] + 1,2-didodecanoyl-sn-glycerol 3-phosphate [cytosol] → ADP [cytosol] + H+ [cytosol] + 1,2-didodecanoyl-sn-glycerol 3-phosphate [periplasm] + Phosphate [cytosol]
   Genes: k141_0_65 or k141_0_66
   MetaNetX MNXR102304

106. Phosphatidate transport via ABC system (n-C14:0, periplasm) (PA140abcpp)
   ATP [cytosol] + H2O [cytosol] + 1,2-ditetradecanoyl-sn-glycerol 3-phosphate [cytosol] → ADP [cytosol] + H+ [cytosol] + 1,2-ditetradecanoyl-sn-glycerol 3-phosphate [periplasm] + Phosphate [cytosol]
   Genes: k141_0_65 or k141_0_66
   MetaNetX MNXR102305

107. Phosphatidate transport via ABC system (n-C14:1, periplasm) (PA141abcpp)
   ATP [cytosol] + H2O [cytosol] + 1,2-ditetradec-7-enoyl-sn-glycerol 3-phosphate [cytosol] → ADP [cytosol] + H+ [cytosol] + 1,2-ditetradec-7-enoyl-sn-glycerol 3-phosphate [periplasm] + Phosphate [cytosol]
   Genes: k141_0_65 or k141_0_66
   MetaNetX MNXR102306

108. Phosphatidate transport via ABC system (n-C16:0, periplasm) (PA160abcpp)
   ATP [cytosol] + H2O [cytosol] + 1,2-dihexadecanoyl-sn-glycerol 3-phosphate [cytosol] → ADP [cytosol] + H+ [cytosol] + 1,2-dihexadecanoyl-sn-glycerol 3-phosphate [periplasm] + Phosphate [cytosol]
   Genes: k141_0_65 or k141_0_66
   MetaNetX MNXR102307

109. Phosphatidate transport via ABC system (n-C16:1, periplasm) (PA161abcpp)
   ATP [cytosol] + H2O [cytosol] + 1,2-dihexadec-9-enoyl-sn-glycerol 3-phosphate [cytosol] → ADP [cytosol] + H+ [cytosol] + 1,2-dihexadec-9-enoyl-sn-glycerol 3-phosphate [periplasm] + Phosphate [cytosol]
   Genes: k141_0_65 or k141_0_66
   MetaNetX MNXR102308

110. Phosphatidate transport via ABC system (n-C18:0, periplasm) (PA180abcpp)
   ATP [cytosol] + H2O [cytosol] + 1,2-dioctadecanoyl-sn-glycerol 3-phosphate [cytosol] → ADP [cytosol] + H+ [cytosol] + 1,2-dioctadecanoyl-sn-glycerol 3-phosphate [periplasm] + Phosphate [cytosol]
   Genes: k141_0_65 or k141_0_66
   MetaNetX MNXR102309

111. Phosphatidate transport via ABC system (n-C18:1, periplasm) (PA181abcpp)
   ATP [cytosol] + H2O [cytosol] + 1,2-dioctadec-11-enoyl-sn-glycerol 3-phosphate [cytosol] → ADP [cytosol] + H+ [cytosol] + 1,2-dioctadec-11-enoyl-sn-glycerol 3-phosphate [periplasm] + Phosphate [cytosol]
   Genes: k141_0_65 or k141_0_66
   MetaNetX MNXR102310

112. Phosphatidylethanolamine transport via ABC system (n-C12:0, periplasm) (PE120abcpp)
   ATP [cytosol] + H2O [cytosol] + Phosphatidylethanolamine (didodecanoyl, n-C12:0) [cytosol] → ADP [cytosol] + H+ [cytosol] + Phosphatidylethanolamine (didodecanoyl, n-C12:0) [periplasm] + Phosphate [cytosol]
   Genes: k141_0_65 or k141_0_66
   MetaNetX MNXR102441

113. Phosphatidylethanolamine transport via ABC system (n-C14:0, periplasm) (PE140abcpp)
   ATP [cytosol] + H2O [cytosol] + Phosphatidylethanolamine (ditetradecanoyl, n-C14:0) [cytosol] → ADP [cytosol] + H+ [cytosol] + Phosphatidylethanolamine (ditetradecanoyl, n-C14:0) [periplasm] + Phosphate [cytosol]
   Genes: k141_0_65 or k141_0_66
   MetaNetX MNXR102442

114. Phosphatidylethanolamine transport via ABC system (n-C14:1, periplasm) (PE141abcpp)
   ATP [cytosol] + H2O [cytosol] + Phosphatidylethanolamine (ditetradec-7-enoyl, n-C14:1) [cytosol] → ADP [cytosol] + H+ [cytosol] + Phosphatidylethanolamine (ditetradec-7-enoyl, n-C14:1) [periplasm] + Phosphate [cytosol]
   Genes: k141_0_65 or k141_0_66
   MetaNetX MNXR102443

115. Phosphatidylethanolamine transport via ABC system (n-C16:0, periplasm) (PE160abcpp)
   ATP [cytosol] + H2O [cytosol] + Phosphatidylethanolamine (dihexadecanoyl, n-C16:0) [cytosol] → ADP [cytosol] + H+ [cytosol] + Phosphatidylethanolamine (dihexadecanoyl, n-C16:0) [periplasm] + Phosphate [cytosol]
   Genes: k141_0_65 or k141_0_66
   MetaNetX MNXR102444

116. Phosphatidylethanolamine transport via ABC system (n-C16:1, periplasm) (PE161abcpp)
   ATP [cytosol] + H2O [cytosol] + Phosphatidylethanolamine (dihexadec-9enoyl, n-C16:1) [cytosol] → ADP [cytosol] + H+ [cytosol] + Phosphatidylethanolamine (dihexadec-9enoyl, n-C16:1) [periplasm] + Phosphate [cytosol]
   Genes: k141_0_65 or k141_0_66
   MetaNetX MNXR102445

117. Phosphatidylethanolamine transport via ABC system (n-C18:0, periplasm) (PE180abcpp)
   ATP [cytosol] + H2O [cytosol] + Phosphatidylethanolamine (dioctadecanoyl, n-C18:0) [cytosol] → ADP [cytosol] + H+ [cytosol] + Phosphatidylethanolamine (dioctadecanoyl, n-C18:0) [periplasm] + Phosphate [cytosol]
   Genes: k141_0_65 or k141_0_66
   MetaNetX MNXR102450

118. Phosphatidylethanolamine transport via ABC system (n-C18:1, periplasm) (PE181abcpp)
   ATP [cytosol] + H2O [cytosol] + Phosphatidylethanolamine (dioctadec-11-enoyl, n-C18:1) [cytosol] → ADP [cytosol] + H+ [cytosol] + Phosphatidylethanolamine (dioctadec-11-enoyl, n-C18:1) [periplasm] + Phosphate [cytosol]
   Genes: k141_0_65 or k141_0_66
   MetaNetX MNXR102459

119. Phosphatidylglycerol transport via ABC system (n-C12:0, periplasm) (PG120abcpp)
   ATP [cytosol] + H2O [cytosol] + Phosphatidylglycerol (didodecanoyl, n-C12:0) [cytosol] → ADP [cytosol] + H+ [cytosol] + Phosphatidylglycerol (didodecanoyl, n-C12:0) [periplasm] + Phosphate [cytosol]
   Genes: k141_0_65 or k141_0_66
   MetaNetX MNXR102516

120. Phosphatidylglycerol transport via ABC system (n-C14:0, periplasm) (PG140abcpp)
   ATP [cytosol] + H2O [cytosol] + Phosphatidylglycerol (ditetradecanoyl, n-C14:0) [cytosol] → ADP [cytosol] + H+ [cytosol] + Phosphatidylglycerol (ditetradecanoyl, n-C14:0) [periplasm] + Phosphate [cytosol]
   Genes: k141_0_65 or k141_0_66
   MetaNetX MNXR102517

121. Phosphatidylglycerol transport via ABC system (n-C14:1, periplasm) (PG141abcpp)
   ATP [cytosol] + H2O [cytosol] + Phosphatidylglycerol (ditetradec-7-enoyl, n-C14:1) [cytosol] → ADP [cytosol] + H+ [cytosol] + Phosphatidylglycerol (ditetradec-7-enoyl, n-C14:1) [periplasm] + Phosphate [cytosol]
   Genes: k141_0_65 or k141_0_66
   MetaNetX MNXR102518

122. Phosphatidylglycerol transport via ABC system (n-C16:0, periplasm) (PG160abcpp)
   ATP [cytosol] + H2O [cytosol] + Phosphatidylglycerol (dihexadecanoyl, n-C16:0) [cytosol] → ADP [cytosol] + H+ [cytosol] + Phosphatidylglycerol (dihexadecanoyl, n-C16:0) [periplasm] + Phosphate [cytosol]
   Genes: k141_0_65 or k141_0_66
   MetaNetX MNXR102519

123. Phosphatidylglycerol transport via ABC system (n-C16:1, periplasm) (PG161abcpp)
   ATP [cytosol] + H2O [cytosol] + Phosphatidylglycerol (dihexadec-9-enoyl, n-C16:1) [cytosol] → ADP [cytosol] + H+ [cytosol] + Phosphatidylglycerol (dihexadec-9-enoyl, n-C16:1) [periplasm] + Phosphate [cytosol]
   Genes: k141_0_65 or k141_0_66
   MetaNetX MNXR102520

124. Phosphatidylglycerol transport via ABC system (n-C18:0, periplasm) (PG180abcpp)
   ATP [cytosol] + H2O [cytosol] + Phosphatidylglycerol (dioctadecanoyl, n-C18:0) [cytosol] → ADP [cytosol] + H+ [cytosol] + Phosphatidylglycerol (dioctadecanoyl, n-C18:0) [periplasm] + Phosphate [cytosol]
   Genes: k141_0_65 or k141_0_66
   MetaNetX MNXR102521

125. Phosphatidylglycerol transport via ABC system (n-C18:1, periplasm) (PG181abcpp)
   ATP [cytosol] + H2O [cytosol] + Phosphatidylglycerol (dioctadec-11-enoyl, n-C18:1) [cytosol] → ADP [cytosol] + H+ [cytosol] + Phosphatidylglycerol (dioctadec-11-enoyl, n-C18:1) [periplasm] + Phosphate [cytosol]
   Genes: k141_0_65 or k141_0_66
   MetaNetX MNXR102524

126. Phosphatidylglycerophosphate transport via ABC system (n-C12:0, periplasm) (PGP120abcpp)
   ATP [cytosol] + H2O [cytosol] + Phosphatidylglycerophosphate (didodecanoyl, n-C12:0) [cytosol] → ADP [cytosol] + H+ [cytosol] + Phosphatidylglycerophosphate (didodecanoyl, n-C12:0) [periplasm] + Phosphate [cytosol]
   Genes: k141_0_65 or k141_0_66
   MetaNetX MNXR102550

127. Phosphatidylglycerophosphate transport via ABC system (n-C14:0, periplasm) (PGP140abcpp)
   ATP [cytosol] + H2O [cytosol] + Phosphatidylglycerophosphate (ditetradecanoyl, n-C14:0) [cytosol] → ADP [cytosol] + H+ [cytosol] + Phosphatidylglycerophosphate (ditetradecanoyl, n-C14:0) [periplasm] + Phosphate [cytosol]
   Genes: k141_0_65 or k141_0_66
   MetaNetX MNXR102551

128. Phosphatidylglycerophosphate transport via ABC system (n-C14:1, periplasm) (PGP141abcpp)
   ATP [cytosol] + H2O [cytosol] + Phosphatidylglycerophosphate (ditetradec-7-enoyl, n-C14:1) [cytosol] → ADP [cytosol] + H+ [cytosol] + Phosphatidylglycerophosphate (ditetradec-7-enoyl, n-C14:1) [periplasm] + Phosphate [cytosol]
   Genes: k141_0_65 or k141_0_66
   MetaNetX MNXR102552

129. Phosphatidylglycerophosphate transport via ABC system (n-C16:0, periplasm) (PGP160abcpp)
   ATP [cytosol] + H2O [cytosol] + Phosphatidylglycerophosphate (dihexadecanoyl, n-C16:0) [cytosol] → ADP [cytosol] + H+ [cytosol] + Phosphatidylglycerophosphate (dihexadecanoyl, n-C16:0) [periplasm] + Phosphate [cytosol]
   Genes: k141_0_65 or k141_0_66
   MetaNetX MNXR102553

130. Phosphatidylglycerophosphate transport via ABC system (n-C16:1, periplasm) (PGP161abcpp)
   ATP [cytosol] + H2O [cytosol] + Phosphatidylglycerophosphate (dihexadec-9-enoyl, n-C16:1) [cytosol] → ADP [cytosol] + H+ [cytosol] + Phosphatidylglycerophosphate (dihexadec-9-enoyl, n-C16:1) [periplasm] + Phosphate [cytosol]
   Genes: k141_0_65 or k141_0_66
   MetaNetX MNXR102554

131. Phosphatidylglycerophosphate transport via ABC system (n-C18:0, periplasm) (PGP180abcpp)
   ATP [cytosol] + H2O [cytosol] + Phosphatidylglycerophosphate (dioctadecanoyl, n-C18:0) [cytosol] → ADP [cytosol] + H+ [cytosol] + Phosphatidylglycerophosphate (dioctadecanoyl, n-C18:0) [periplasm] + Phosphate [cytosol]
   Genes: k141_0_65 or k141_0_66
   MetaNetX MNXR102555

132. Phosphatidylglycerophosphate transport via ABC system (n-C18:1, periplasm) (PGP181abcpp)
   ATP [cytosol] + H2O [cytosol] + Phosphatidylglycerophosphate (dioctadec-11-enoyl, n-C18:1) [cytosol] → ADP [cytosol] + H+ [cytosol] + Phosphatidylglycerophosphate (dioctadec-11-enoyl, n-C18:1) [periplasm] + Phosphate [cytosol]
   Genes: k141_0_65 or k141_0_66
   MetaNetX MNXR102558

133. Na+/Propionate symporter (periplasm) (PPAt4pp)
   Sodium [periplasm] + Propionate (n-C3:0) [periplasm] → Sodium [cytosol] + Propionate (n-C3:0) [cytosol]
   Genes: k141_26_152
   MetaNetX MNXR103093

134. L-proline transport via ABC system (periplasm) (PROabcpp)
   ATP [cytosol] + H2O [cytosol] + L-Proline [periplasm] → ADP [cytosol] + H+ [cytosol] + Phosphate [cytosol] + L-Proline [cytosol]
   Genes: k141_12_68 or k141_16_499 or k141_16_507 or (k141_0_10 and k141_12_68) or (k141_10_7 and k141_16_417 and k141_16_512) or (k141_10_29 and k141_10_30 and k141_10_31 and k141_10_32)
   Rhea 29815, 29816; MetaNetX MNXR103210

135. L-proline reversible transport via proton symport (periplasm) (PROt2rpp)
   H+ [periplasm] + L-Proline [periplasm] → H+ [cytosol] + L-Proline [cytosol]
   Genes: k141_16_425 or k141_26_99
   Rhea 28963, 28964; MetaNetX MNXR103211

136. Na+/Proline-L symporter (periplasm) (PROt4pp)
   Sodium [periplasm] + L-Proline [periplasm] → Sodium [cytosol] + L-Proline [cytosol]
   Genes: k141_26_152
   Rhea 28967, 28968; MetaNetX MNXR103197

137. Putrescine transport via ABC system (periplasm) (PTRCabcpp), EC 3.6.3.31
   ATP [cytosol] + H2O [cytosol] + Putrescine [periplasm] → ADP [cytosol] + H+ [cytosol] + Phosphate [cytosol] + Putrescine [cytosol]
   Genes: k141_0_75 or k141_10_14 or k141_16_524 or k141_21_102 or k141_25_11 or (k141_0_75 and k141_12_61) or (k141_10_14 and k141_15_2)
   Rhea 29995, 29996; MetaNetX MNXR103338

138. Putrescine/ornithine antiporter (periplasm) (PTRCORNt7pp)
   Ornithine [cytosol] + Putrescine [periplasm] ⇌ Ornithine [periplasm] + Putrescine [cytosol]
   Rhea 28827, 28828; MetaNetX MNXR103336

139. Ornithine transport via ABC system (periplasm) (ORNabcpp), EC 3.6.3.21
   ATP [cytosol] + H2O [cytosol] + Ornithine [periplasm] → ADP [cytosol] + H+ [cytosol] + Ornithine [cytosol] + Phosphate [cytosol]
   Genes: k141_16_361 or k141_16_414 or (k141_10_6 and k141_10_7) or (k141_10_6 and k141_16_414) or (k141_10_6 and k141_10_8 and k141_16_414) or (k141_10_6 and k141_16_301 and k141_16_414) or (k141_16_301 and k141_16_414 and k141_16_418 and k141_16_510)
   Rhea 29883, 29884; MetaNetX MNXR102222

140. Putrescine transport in via proton symport (PTRCt2pp)
   H+ [periplasm] + Putrescine [periplasm] → H+ [cytosol] + Putrescine [cytosol]
   Genes: k141_16_520
   Rhea 28891, 28892; MetaNetX MNXR103340

141. Quinate transport (periplasm) (QUIN2tpp)
   Quinate [periplasm] ⇌ Quinate [cytosol]
   Rhea 35195, 35196; MetaNetX MNXR103397

142. Quinateproton symport transport (QUINtpp)
   H+ [periplasm] + Quinate [periplasm] → H+ [cytosol] + Quinate [cytosol]
   Genes: k141_26_106
   MetaNetX MNXR103399

143. R 3 Hydroxy acid transport diffusion C101   periplasm (RHA101tpp)
   3 Hydroxy 4Z decenic acid [periplasm] ⇌ 3 Hydroxy 4Z decenic acid [cytosol]

144. R 3 Hydroxy acid transport diffusion C50   periplasm (RHA50tpp)
   3 Hydroxypentanoic acid [periplasm] ⇌ 3 Hydroxypentanoic acid [cytosol]

145. R 3 Hydroxy acid transport diffusion C80   periplasm (RHA80tpp)
   3 hydroxyoctanoic acid [periplasm] ⇌ 3 hydroxyoctanoic acid [cytosol]

146. D-ribose transport via ABC system (periplasm) (RIBabcpp), EC 3.6.3.17
   ATP [cytosol] + H2O [cytosol] + D-Ribose [periplasm] → ADP [cytosol] + H+ [cytosol] + Phosphate [cytosol] + D-Ribose [cytosol]
   Genes: k141_16_404 or k141_16_405 or k141_16_406 or (k141_16_404 and k141_16_406) or (k141_16_404 and k141_16_405 and k141_16_407) or (k141_16_404 and k141_16_406 and k141_16_407) or (k141_16_405 and k141_16_406 and k141_16_407) or (k141_16_404 and k141_16_405 and k141_16_406 and k141_16_407)
   Rhea 29903, 29904; MetaNetX MNXR104034

147. Salmochelin S4 transport via ABC system periplasm (SALCHS4abcpp)
   ATP [cytosol] + H2O [cytosol] + Salmochelin-S4 [cytosol] → ADP [cytosol] + H+ [cytosol] + Phosphate [cytosol] + Salmochelin-S4 [periplasm]
   Genes: k141_0_65
   MetaNetX MNXR104260

148. L-serine via sodium symport (periplasm) (SERt4pp)
   Sodium [periplasm] + L-Serine [periplasm] → Sodium [cytosol] + L-Serine [cytosol]
   Genes: k141_10_3
   Rhea 29575, 29576; MetaNetX MNXR104346

149. Shikimate transport in via proton symport (periplasm) (SKMt2pp)
   H+ [periplasm] + Shikimate [periplasm] → H+ [cytosol] + Shikimate [cytosol]
   Genes: k141_26_106
   Rhea 28971, 28972; MetaNetX MNXR104393

150. Sulfite transport via ABC system (periplasm) (SO3abcpp)
   ATP [cytosol] + H2O [cytosol] + Sulfite [periplasm] → ADP [cytosol] + H+ [cytosol] + Phosphate [cytosol] + Sulfite [cytosol]
   Genes: k141_25_26 or (k141_21_102 and k141_4_63)
   MetaNetX MNXR104458

151. Sucrose transport via PEP:Pyr  (periplasm) (SUCptspp)
   Phosphoenolpyruvate [cytosol] + Sucrose [periplasm] → Pyruvate [cytosol] + Sucrose 6-phosphate [cytosol]
   Genes: k141_10_309
   MetaNetX MNXR104643

152. L-threonine transport via ABC system (periplasm) (THRabcpp)
   ATP [cytosol] + H2O [cytosol] + L-Threonine [periplasm] → ADP [cytosol] + H+ [cytosol] + Phosphate [cytosol] + L-Threonine [cytosol]
   Genes: k141_10_29 and k141_10_30 and k141_10_31 and k141_10_32
   MetaNetX MNXR104849

153. L-threonine  via sodium symport (periplasm) (THRt4pp)
   Sodium [periplasm] + L-Threonine [periplasm] → Sodium [cytosol] + L-Threonine [cytosol]
   Genes: k141_10_3
   MetaNetX MNXR104842

154. Trinitrotoluene transport via diffusion  periplasm to cytosol  irreversible (TNTtpp)
   2 4 6 Trinitrotoluene [periplasm] → 2 4 6 Trinitrotoluene [cytosol]

155. Trehalose transport via PEP:Pyr PTS (periplasm) (TREptspp), EC 2.7.1.69
   Phosphoenolpyruvate [cytosol] + Trehalose [periplasm] → Pyruvate [cytosol] + Alpha,alpha'-Trehalose 6-phosphate [cytosol]
   Genes: k141_10_114 or k141_10_309
   MetaNetX MNXR104931

156. UHBZ1t LPAREN pp RPAREN (UHBZ1t_pp)
   4-Hydroxybenzoate [periplasm] + H+ [periplasm] → 4-Hydroxybenzoate [cytosol] + H+ [cytosol]
   Genes: k141_21_49
   MetaNetX MNXR105109

157. Uric acid transporter (URATEtpp)
   H+ [periplasm] + Urate [periplasm] → H+ [cytosol] + Urate [cytosol]
   Genes: k141_16_279

158. Uracil transport in via proton symport (periplasm) (URAt2pp)
   H+ [periplasm] + Uracil [periplasm] → H+ [cytosol] + Uracil [cytosol]
   Genes: k141_16_279 or k141_16_365
   Rhea 29239, 29240; MetaNetX MNXR105148

159. Urea transport via facilitate diffusion (periplasm) (UREAtpp)
   Urea [periplasm] ⇌ Urea [cytosol]
   Genes: k141_7_20
   Rhea 32799, 32800; MetaNetX MNXR105156

160. L-valine transport via ABC system (periplasm) (VALabcpp)
   ATP [cytosol] + H2O [cytosol] + L-Valine [periplasm] → ADP [cytosol] + H+ [cytosol] + Phosphate [cytosol] + L-Valine [cytosol]
   Genes: (k141_10_7 and k141_16_417 and k141_16_512) or (k141_10_29 and k141_10_30 and k141_10_31 and k141_10_32)
   Rhea 29803, 29804; MetaNetX MNXR105187

161. Xanthine transport in via proton symport (periplasm) (XANt2pp)
   H+ [periplasm] + Xanthine [periplasm] → H+ [cytosol] + Xanthine [cytosol]
   Genes: k141_16_279 or k141_16_365
   Rhea 29663, 29664; MetaNetX MNXR105227

162. D-xylose transport via ABC system (periplasm) (XYLabcpp)
   ATP [cytosol] + H2O [cytosol] + D-Xylose [periplasm] → ADP [cytosol] + H+ [cytosol] + Phosphate [cytosol] + D-Xylose [cytosol]
   Genes: k141_16_405 or (k141_12_74 and k141_16_405)
   Rhea 29899, 29900; MetaNetX MNXR105268

163. D-xylose transport in via proton symport (periplasm) (XYLt2pp)
   H+ [periplasm] + D-Xylose [periplasm] → H+ [cytosol] + D-Xylose [cytosol]
   Genes: k141_10_97 or k141_21_49
   Rhea 28959, 28960; MetaNetX MNXR105271

164. Autoinducer-2 ABC transporter (AI2abcpp)
   ATP [cytosol] + H2O [cytosol] + (2R,4S)-2-methyl-2,3,3,4-tetrahydroxytetrahydrofuran [periplasm] → ADP [cytosol] + H+ [cytosol] + (2R,4S)-2-methyl-2,3,3,4-tetrahydroxytetrahydrofuran [cytosol] + Phosphate [cytosol]
   Genes: k141_12_74 and k141_16_404

165. Quorum signal AI-2 exporter (AI2tpp)
   (2R,4S)-2-methyl-2,3,3,4-tetrahydroxytetrahydrofuran [cytosol] → (2R,4S)-2-methyl-2,3,3,4-tetrahydroxytetrahydrofuran [periplasm]

166. L-arabinose transport via ABC system (periplasm) (ARBabcpp), EC 3.6.3.17
   L-Arabinose [periplasm] + ATP [cytosol] + H2O [cytosol] → ADP [cytosol] + L-Arabinose [cytosol] + H+ [cytosol] + Phosphate [cytosol]
   Genes: k141_16_406
   MetaNetX MNXR95935

167. L-arabinose transport via proton antiport (periplasm) (ARBt3ipp)
   L-Arabinose [cytosol] + H+ [periplasm] → L-Arabinose [periplasm] + H+ [cytosol]
   Genes: k141_16_403 or k141_21_103
   MetaNetX MNXR95937

168. Cadmium (Cd+2) transport out via proton antiport (periplasm) (CD2t4pp)
   Cadmium [cytosol] + H+ [periplasm] + Potassium [periplasm] → Cadmium [periplasm] + H+ [cytosol] + Potassium [cytosol]
   Genes: k141_21_94
   MetaNetX MNXR96498

169. Ammonium transport out via K+ antiport (periplasm) (NH4t4pp)
   Potassium [cytosol] + Ammonium [periplasm] → Potassium [periplasm] + Ammonium [cytosol]
   Genes: k141_26_62
   MetaNetX MNXR101952

170. Cobalt transport out via proton antiporter (periplasm) (COBALTt4pp)
   Co2+ [cytosol] + H+ [periplasm] + Potassium [periplasm] → Co2+ [periplasm] + H+ [cytosol] + Potassium [cytosol]
   Genes: k141_21_94
   MetaNetX MNXR96822

171. Nickel transport out via antiport (periplasm) (NI2t4pp)
   H+ [periplasm] + Potassium [periplasm] + Nickel [cytosol] → H+ [cytosol] + Potassium [cytosol] + Nickel [periplasm]
   Genes: k141_21_94
   MetaNetX MNXR101957

172. Zinc transport out via antiport (periplasm) (ZN2t4pp)
   H+ [periplasm] + Potassium [periplasm] + Zinc [cytosol] → H+ [cytosol] + Potassium [cytosol] + Zinc [periplasm]
   Genes: k141_21_94
   MetaNetX MNXR105279

173. D-carnitine transport via ABC system (periplasm) (CRNDabcpp)
   ATP [cytosol] + D-Carnitine [periplasm] + H2O [cytosol] → ADP [cytosol] + D-Carnitine [cytosol] + H+ [cytosol] + Phosphate [cytosol]
   Genes: k141_12_68 or k141_16_507 or (k141_0_10 and k141_12_68)
   MetaNetX MNXR96902

174. L-carnitine/D-carnitine antiporter (periplasm) (CRNt8pp)
   D-Carnitine [cytosol] + L-Carnitine [periplasm] → D-Carnitine [periplasm] + L-Carnitine [cytosol]
   MetaNetX MNXR96909

175. D-carnitine outward transport (H+ antiport) (CRNDt2rpp)
   D-Carnitine [periplasm] + H+ [periplasm] → D-Carnitine [cytosol] + H+ [cytosol]
   Genes: k141_16_425
   MetaNetX MNXR96903

176. Chromate transport via ABC system (periplasm) (CRO4abcpp)
   ATP [cytosol] + Chromate [periplasm] + H2O [cytosol] → ADP [cytosol] + Chromate [cytosol] + H+ [cytosol] + Phosphate [cytosol]
   Genes: k141_25_26 or (k141_21_102 and k141_4_63)
   MetaNetX MNXR96912

177. Chromate transport out via proton antiport (cytoplasm to periplasm) (CRO4t3pp)
   Chromate [cytosol] + H+ [periplasm] → Chromate [periplasm] + H+ [cytosol]
   MetaNetX MNXR96913

178. L-cysteine export via ABC system (cytoplasm to periplasm) (CYSabc2pp), EC 3.6.3.21
   ATP [cytosol] + L-Cysteine [cytosol] + H2O [cytosol] → ADP [cytosol] + L-Cysteine [periplasm] + H+ [cytosol] + Phosphate [cytosol]
   Genes: k141_11_5 or (k141_11_5 and k141_16_274)
   Rhea 29783, 29784; MetaNetX MNXR97026

179. L-cysteine uptake via ABC system (periplasm) (CYSabcpp), EC 3.6.3.21
   ATP [cytosol] + L-Cysteine [periplasm] + H2O [cytosol] → ADP [cytosol] + L-Cysteine [cytosol] + H+ [cytosol] + Phosphate [cytosol]
   Genes: k141_16_301 and k141_16_302 and k141_16_303
   Rhea 29783, 29784; MetaNetX MNXR97025

180. D-arabinose transport via ABC system (periplasm) (DARBabcpp)
   D Arabinose [periplasm] + ATP [cytosol] + H2O [cytosol] → ADP [cytosol] + D Arabinose [cytosol] + H+ [cytosol] + Phosphate [cytosol]
   Genes: k141_16_406
   MetaNetX MNXR95934

181. D-arabinose transport via proton antiport (periplasm) (DARBt3ipp)
   D Arabinose [cytosol] + H+ [periplasm] → D Arabinose [periplasm] + H+ [cytosol]
   MetaNetX MNXR97149

182. Glycine betaine transport via ABC system (periplasm) (GLYBabcpp)
   ATP [cytosol] + Glycine betaine [periplasm] + H2O [cytosol] → ADP [cytosol] + Glycine betaine [cytosol] + H+ [cytosol] + Phosphate [cytosol]
   Genes: k141_10_14 or k141_16_209 or k141_16_507
   Rhea 32783, 32784; MetaNetX MNXR100314

183. Glycine betaine transport via proton antiport (periplasm) (GLYBt3pp)
   Glycine betaine [cytosol] + H+ [periplasm] → Glycine betaine [periplasm] + H+ [cytosol]

184. Glycine betaine transport via proton symport (periplasm) (GLYBt2pp)
   Glycine betaine [periplasm] + H+ [periplasm] → Glycine betaine [cytosol] + H+ [cytosol]
   Genes: k141_16_425
   MetaNetX MNXR100315

185. Glycine transport in via proton symport (periplasm) (GLYt2pp)
   Glycine [periplasm] + H+ [periplasm] → Glycine [cytosol] + H+ [cytosol]
   Genes: k141_26_91
   Rhea 28899, 28900; MetaNetX MNXR100368

186. Glycine transport via facillitated diffusion (GLYtpp)
   Glycine [cytosol] ⇌ Glycine [periplasm]
   Genes: k141_7_20

187. Glutathione export via ABC system (cytoplasm to periplasm) (GTHRDabc2pp)
   ATP [cytosol] + Reduced glutathione [cytosol] + H2O [cytosol] → ADP [cytosol] + Reduced glutathione [periplasm] + H+ [cytosol] + Phosphate [cytosol]
   Genes: k141_0_66 or k141_11_5 or (k141_11_5 and k141_16_274)
   Rhea 29787, 29788; MetaNetX MNXR100447

188. Reduced glutathione via ABC system (periplasm) (GTHRDabcpp)
   ATP [cytosol] + Reduced glutathione [periplasm] + H2O [cytosol] → ADP [cytosol] + Reduced glutathione [cytosol] + H+ [cytosol] + Phosphate [cytosol]
   Genes: k141_21_39 and k141_21_40 and k141_21_68
   Rhea 29787, 29788; MetaNetX MNXR100448

189. Lactose transport via proton aniport (periplasm) (LCTSt3ipp)
   H+ [periplasm] + Lactose [cytosol] → H+ [cytosol] + Lactose [periplasm]
   Genes: k141_16_403 or k141_21_103
   Rhea 28863, 28864; MetaNetX MNXR101026

190. Lactose transport via proton symport (periplasm) (LCTStpp)
   H+ [periplasm] + Lactose [periplasm] → H+ [cytosol] + Lactose [cytosol]
   Genes: k141_21_140
   Rhea 28867, 28868; MetaNetX MNXR101025

191. Melibiose transport in via symport (periplasm) (MELIBt2pp)
   H+ [periplasm] + Melibiose [periplasm] → H+ [cytosol] + Melibiose [cytosol]
   Genes: k141_10_97
   MetaNetX MNXR138587

192. Melibiose transport in via antiport (periplasm) (MELIBt3ipp)
   H+ [periplasm] + Melibiose [cytosol] → H+ [cytosol] + Melibiose [periplasm]
   Genes: k141_16_403 or k141_21_103
   MetaNetX MNXR138588

193. L-phenylalanine reversible transport via proton symport (periplasm) (PHEt2rpp)
   H+ [periplasm] + L-Phenylalanine [periplasm] → H+ [cytosol] + L-Phenylalanine [cytosol]
   Genes: k141_26_119 or k141_26_99
   Rhea 28923, 28924; MetaNetX MNXR102635

194. L-phenylalanine transport out (periplasm) (PHEtipp)
   L-Phenylalanine [cytosol] → L-Phenylalanine [periplasm]
   Genes: k141_26_119

195. Spermidine transport via ABC system (periplasm) (SPMDabcpp), EC 3.6.3.31
   ATP [cytosol] + H2O [cytosol] + Spermidine [periplasm] → ADP [cytosol] + H+ [cytosol] + Phosphate [cytosol] + Spermidine [cytosol]
   Genes: k141_16_524 or k141_21_102 or k141_25_11 or (k141_10_14 and k141_15_2)
   Rhea 29999, 30000; MetaNetX MNXR104494

196. Spermidine transport out via proton antiport (periplasm) (SPMDt3pp)
   H+ [periplasm] + Spermidine [cytosol] → H+ [cytosol] + Spermidine [periplasm]
   Rhea 28735, 28736; MetaNetX MNXR104497

197. L-tryptophan reversible transport via proton symport (periplasm) (TRPt2rpp)
   H+ [periplasm] + L-Tryptophan [periplasm] → H+ [cytosol] + L-Tryptophan [cytosol]
   Genes: k141_26_119 or k141_26_99
   Rhea 28879, 28880; MetaNetX MNXR104950

198. L-tryptophan transport out (periplasm) (TRPtipp)
   L-Tryptophan [cytosol] → L-Tryptophan [periplasm]
   Genes: k141_26_119

199. L-tyrosine reversible transport via proton symport (periplasm) (TYRt2rpp)
   H+ [periplasm] + L-Tyrosine [periplasm] → H+ [cytosol] + L-Tyrosine [cytosol]
   Genes: k141_26_119 or k141_26_99
   Rhea 28875, 28876; MetaNetX MNXR105003

200. L-tyrosine transport out (periplasm) (TYRtipp)
   L-Tyrosine [cytosol] → L-Tyrosine [periplasm]
   Genes: k141_26_119